Hyphomicrobium-nitrativorans (paromita98/RECONSTRUCTION-OF-GENOME-SCALE-METABOLIC-MODEL): coenzyme B biosynthesis
Organism: Hyphomicrobium nitrativorans
11 reactions.

1. acetyl-CoA:2-oxoglutarate C-acetyltransferase (thioester-hydrolysing, carboxymethyl forming) (rxn00202_c0), EC 2.3.3.14, 4.1.3.21
   H+ + CoA + Homocitrate ⇌ H2O + 2-Oxoglutarate + Acetyl-CoA  (cytosol)

2. Isocitrate:NAD+ oxidoreductase (decarboxylating) (rxn00505_c0), EC 1.1.1.87, 1.1.1.286
   NAD + Isocitrate → CO2 + NADH + 2-Oxoglutarate  (cytosol)

3. (1R,2S)-1-hydroxybutane-1,2,4-tricarboxylate:NAD+ oxidoreductase (decarboxylating) (rxn01419_c0), EC 1.1.1.87, 1.1.1.286
   NAD + Homoisocitrate → CO2 + NADH + 2-Oxoadipate  (cytosol)

4. 2-Hydroxybutane-1,2,4-tricarboxylate hydro-lyase (rxn02466_c0), EC 4.2.1.114
   Homocitrate ⇌ H2O + cis-Homoaconitate  (cytosol)

5. Homoisocitrate hydro-lyase (rxn03034_c0), EC 4.2.1.36
   Homoisocitrate ⇌ H2O + cis-Homoaconitate  (cytosol)

6. (R)-(homo)2citrate dehydratase (rxn10595_c0), EC 4.2.1.114
   (R)-(homo)2citrate ⇌ H2O + cis-(homo)2aconitate  (cytosol)

7. cis-(homo)2aconitate hydrolase (rxn10468_c0), EC 4.2.1.114
   H2O + cis-(homo)2aconitate ⇌ (-)threo-iso(homo)2citrate  (cytosol)

8. (R)-(homo)3citrate dehydratase (rxn10596_c0), EC 4.2.1.114
   (R)-(homo)3citrate ⇌ H2O + cis-(homo)3aconitate  (cytosol)

9. cis-(homo)3aconitate hydrolase (rxn10469_c0), EC 4.2.1.114
   H2O + cis-(homo)3aconitate ⇌ (-)threo-iso(homo)3citrate  (cytosol)

10. Isocitrate:NAD+ oxidoreductase (decarboxylating) (rxn15056_c0), EC 1.1.1.87, 1.1.1.286
   NAD + D-threo-Isocitric acid → CO2 + NADH + 2-Oxoglutarate  (cytosol)

11. Isocitrate:NAD+ oxidoreductase (decarboxylating) (rxn15057_c0), EC 1.1.1.87, 1.1.1.286
   NAD + D-erythro-Isocitric acid → CO2 + NADH + 2-Oxoglutarate  (cytosol)